Methionine and cysteine metabolism in Escherichia coli P0301867 3
Subsystem of AGORA2 Escherichia coli P0301867 3, a genome-scale metabolic model of Escherichia coli P0301867 3, version 2.01. It holds 22 reactions and 24 genes.

1. homoserine O-succinyltransferase (HSST), EC 2.3.1.46
   L-homoserine + Succinyl-CoA -> Coenzyme A + O-Succinyl-L-homoserine  (cytosol)
   Genes: 1116067.3.4510.peg

2. O-succinylhomoserine lyase reversible (SHSL1r), EC 4.2.99.9
   L-cysteine + O-Succinyl-L-homoserine <-> L-cystathionine + proton + Succinate  (cytosol)
   Genes: ECP03018673_RS22305

3. cystathionine b-lyase (CYSTL), EC 4.4.1.8
   L-cystathionine + Water -> L-homocysteine + Ammonium + Pyruvate  (cytosol)
   Genes: 1116067.3.3303_18.peg

4. Cystathionine Beta-Synthase (CYSTS), EC 4.2.1.22
   L-homocysteine + L-serine -> L-cystathionine + Water  (cytosol)
   Genes: 1116067.3.2669_5.peg or 1116067.3.2678_5.peg

5. homocysteine S-methyltransferase (HCYSMT), EC 2.1.1.10
   S-Adenosyl-L-methionine + L-homocysteine -> S-Adenosyl-L-homocysteine + proton + L-methionine  (cytosol)
   Genes: 1116067.3.5113.peg

6. Methyltransferase (5MTHCYST), EC 2.1.1.-
   5 Methyltetrahydropteroyltri L glutamate + S-Adenosyl-L-homocysteine + proton <-> S-Adenosyl-L-methionine + Tetrahydropteroyltri L glutamate  (cytosol)
   Genes: ECP03018673_RS21520

7. S-adenosylhomocysteine nucleosidase reversible (AHCYSNS_r), EC 3.2.2.9
   S-Adenosyl-L-homocysteine + Water <-> Adenine + S-Ribosyl-L-homocysteine  (cytosol)
   Genes: ECP03018673_RS01140 and ECP03018673_RS01140

8. S-ribosylhomocysteine cleavage enzyme (RHCCE), EC 4.4.1.21
   S-Ribosyl-L-homocysteine -> 4,5-dihydroxy-2,3-pentanedione + L-homocysteine  (cytosol)
   Genes: ECP03018673_RS14745

9. Homocysteine Methyltransferase (HCYSMT2), EC 2.1.1.10
   L-homocysteine + S-Methyl-L-methionine -> proton + 2 L-methionine  (cytosol)
   Genes: ECP03018673_RS25780

10. Methionine Adenosyltransferase (METAT), EC 2.5.1.6
   ATP + Water + L-methionine -> S-Adenosyl-L-methionine + hydrogenphosphate + Diphosphate  (cytosol)
   Genes: ECP03018673_RS16135

11. L-methionine-S-oxide reductase, reversible (METSOXR1r), EC 1.8.4.13, 1.8.4.14
   L-Methionine Sulfoxide + Reduced thioredoxin <-> Water + L-methionine + Oxidized thioredoxin  (cytosol)
   Genes: ECP03018673_RS23805

12. cysteine synthase (Thiosulfate) (CYSS3r), EC 2.5.1.47
   O-Acetyl-L-serine + Reduced thioredoxin + thiosulfate(2-) <-> Acetate + L-cysteine + proton + Sulfite + Oxidized thioredoxin  (cytosol)
   Genes: ECP03018673_RS13490

13. Cysteine Desulfhydrase (CYSDS), EC 4.4.1.1
   L-cysteine + Water -> Hydrogen sulfide + Ammonium + Pyruvate  (cytosol)
   Genes: ECP03018673_RS16650

14. cysteine synthase (CYSS), EC 2.5.1.47
   O-Acetyl-L-serine + Hydrogen sulfide -> Acetate + L-cysteine + proton  (cytosol)
   Genes: 1116067.3.2669_5.peg or 1116067.3.2678_5.peg

15. O-Acetyl-L-homoserine succinate-lyase (adding cysteine) (METB1), EC 2.5.1.48
   O-Acetyl-L-homoserine + L-cysteine -> Acetate + L-cystathionine + proton  (cytosol)
   Genes: 1116067.3.4447.peg

16. Methionine Synthase (METS), EC 2.1.1.13
   5-Methyltetrahydrofolate + L-homocysteine -> proton + L-methionine + 5,6,7,8-Tetrahydrofolate  (cytosol)
   Genes: 1116067.3.4517.peg

17. 5 methyltetrahydropteroyltriglutamate homocysteine S methyltransferase (MTHPTGHM), EC 2.1.1.14
   5 Methyltetrahydropteroyltri L glutamate + L-homocysteine -> L-methionine + Tetrahydropteroyltri L glutamate  (cytosol)
   Genes: 1116067.3.4288_18.peg

18. O-succinylhomoserine lyase (elimination), reversible (SHSL4r), EC 4.2.99.9
   Water + O-Succinyl-L-homoserine <-> 2-Oxobutanoate + proton + Ammonium + Succinate  (cytosol)
   Genes: ECP03018673_RS22305

19. RE3009C
   Phosphoadenosine phosphosulfate + Reduced thioredoxin -> 2 proton + adenosine 3,5-bismonophosphate(4-) + Sulfite + Oxidized thioredoxin  (cytosol)
   Genes: ECP03018673_RS15165 and unknown gene

20. Serine acetyltransferase (EC 2.3.1.30) (SERATi)
   Acetyl-CoA + L-serine -> O-Acetyl-L-serine + Coenzyme A  (cytosol)
   Genes: 1116067.3.363_4.peg or 1116067.3.4049_1.peg

21. 2-keto-4-methylthiobutyrate transamination (UNK3), EC 2.6.1.5, 2.6.1.57
   2-keto-4-methylthiobutyrate + L-glutamate -> 2-Oxoglutarate + L-methionine  (cytosol)
   Genes: ECP03018673_RS03065

22. L-Serine Ammonia-Lyase Ec:4.3.1.17 (r0060)
   L-serine -> Ammonium + Pyruvate  (cytosol)
   Genes: (ECP03018673_RS17630 or ECP03018673_RS10340 or ECP03018673_RS15330) and (ECP03018673_RS17630 or ECP03018673_RS15330 or ECP03018673_RS10340)